A KEGG organism pathway
Organism: Candidatus Hodgkinia cicadicola TETUND1 (Prokaryotes > Bacteria > Alphaproteobacteria > Hodgkinia)
The steps and any description are KEGG's general ones. This genome's genes are matched to them by orthology.
Only part of this genome's gene assignments is listed here.

Genes:
rrsA (HCTETUND1_062): 16S ribosomal RNA [K01977]
rrlA (HCTETUND1_064): 23S ribosomal RNA [K01980]
rrfA (HCTETUND1_065): 5S ribosomal RNA [K01985]
rplM (HCTETUND1_139): large subunit ribosomal protein L13 [K02871]
rplN (HCTETUND1_016): large subunit ribosomal protein L14 [K02874]
rplO (HCTETUND1_024): large subunit ribosomal protein L15 [K02876]
rplP (HCTETUND1_014): large subunit ribosomal protein L16 [K02878]
rplQ (HCTETUND1_028): large subunit ribosomal protein L17 [K02879]
rplS (HCTETUND1_044): large subunit ribosomal protein L19 [K02884]
rplB (HCTETUND1_010): large subunit ribosomal protein L2 [K02886]
rplT (HCTETUND1_134): large subunit ribosomal protein L20 [K02887]
rplY (HCTETUND1_029): large subunit ribosomal protein L25 [K02897]
rpmA (HCTETUND1_067): large subunit ribosomal protein L27 [K02899]
rpmB (HCTETUND1_093): large subunit ribosomal protein L28 [K02902]
rplC (HCTETUND1_008): large subunit ribosomal protein L3 [K02906]
rplI (HCTETUND1_135): large subunit ribosomal protein L35 [K02916]
rplE (HCTETUND1_018): large subunit ribosomal protein L5 [K02931]
rplF (HCTETUND1_021): large subunit ribosomal protein L6 [K02933]
rpsA (HCTETUND1_085): small subunit ribosomal protein S1 [K02945]
rpsJ (HCTETUND1_007): small subunit ribosomal protein S10 [K02946]
rpsK (HCTETUND1_026): small subunit ribosomal protein S11 [K02948]
rpsL (HCTETUND1_003): small subunit ribosomal protein S12 [K02950]
rpsN (HCTETUND1_019): small subunit ribosomal protein S14 [K02954]
rpsQ (HCTETUND1_015): small subunit ribosomal protein S17 [K02961]
rpsS (HCTETUND1_011): small subunit ribosomal protein S19 [K02965]
rpsB (HCTETUND1_088): small subunit ribosomal protein S2 [K02967]
rpsC (HCTETUND1_013): small subunit ribosomal protein S3 [K02982]
rpsD (HCTETUND1_123): small subunit ribosomal protein S4 [K02986]
rpsE (HCTETUND1_023): small subunit ribosomal protein S5 [K02988]
rpsG (HCTETUND1_004): small subunit ribosomal protein S7 [K02992]
rpsH (HCTETUND1_020): small subunit ribosomal protein S8 [K02994]
rpsI (HCTETUND1_140): small subunit ribosomal protein S9 [K02996]

This pathway is Ribosome - Candidatus Hodgkinia cicadicola TETUND1.
KEGG pathway hcc03010
Class: Genetic Information Processing > Translation
